One subsystem of LPlantarum (Anna-cell/mimeco), a genome-scale metabolic model of an organism or community that the file does not name: 5 reactions and 9 genes.

1. hydrogen-carbonate:L-glutamine amido-ligase (ADP-forming, carbamate-phosphorylating), EC 6.3.5.5, 2.7.2.9
   H2O + 2 ATP + L-Glutamine + H2CO3 -> Phosphate + 2 H+ + 2 ADP + Carbamoylphosphate + L-Glutamate  (cytosol)
   Genes: (WP_003640511.1 or WP_013355199.1 or WP_013355827.1) and (WP_013355826.1 or WP_022637989.1 or WP_022638507.1)
   KEGG R00575; MetaNetX MNXR96485

2. Carbamoyl-phosphate:L-ornithine carbamoyltransferase, EC 2.1.3.3
   Carbamoylphosphate + Ornithine -> Phosphate + H+ + Citrulline  (cytosol)
   Genes: WP_013355203.1
   KEGG R01398; MetaNetX MNXR102137

3. L-Citrulline:L-aspartate ligase (AMP-forming), EC 6.3.4.5
   ATP + Citrulline + L-Aspartate -> PPi + 2 H+ + AMP + L-Argininosuccinate  (cytosol)
   Genes: WP_003641033.1
   MetaNetX MNXR95949

4. 2-(Nomega-L-arginino)succinate arginine-lyase (fumarate-forming), EC 4.3.2.1
   L-Argininosuccinate <-> Fumarate + L-Arginine  (cytosol)
   Genes: WP_003643970.1
   MetaNetX MNXR95948

5. rxn07456, EC 6.3.5.5, 2.7.2.9
   2 ATP + NH3 + H2CO3 -> Phosphate + 2 H+ + 2 ADP + Carbamoylphosphate  (cytosol)
   Genes: (WP_003640511.1 or WP_013355199.1 or WP_013355827.1) and (WP_013355826.1 or WP_022637989.1 or WP_022638507.1)
   KEGG R07641; MetaNetX MNXR96486

Subsystem: L-arginine biosynthesis IV (archaebacteria)